Histidine metabolism in an organism or community that the file does not name
Subsystem of miCZ_H (jdtibochab/sensitivityAnalysis), a genome-scale metabolic model of an organism or community that the file does not name. It holds 21 reactions and 12 genes.

1. 1-(5-phospho-D-ribosyl)-ATP:diphosphate phospho-alpha-D-ribosyl-transferase, EC 2.4.2.17
   ATP + 5-Phospho-alpha-D-ribose 1-diphosphate -> Diphosphate + 1-(5-Phosphoribosyl)-ATP  (cytoplasm)
   Note: Subcellular localization prediction methods determined that the reaction most likely takes place in the cytoplasm. High gene homology with C. subellipsoidea C-169 was determined. Reaction from C. reinhardtii.

2. phosphoribosyl-ATP diphosphatase, cytosol, EC 3.6.1.31
   H2O + 1-(5-Phosphoribosyl)-ATP -> H+ + Diphosphate + 1-(5-Phosphoribosyl)-AMP  (cytoplasm)
   Genes: maker_Scaffold_81-snap-gene-0.157

3. phosphoribosyl-AMP cyclohydrolase, cytosol, EC 3.5.4.19
   H2O + 1-(5-Phosphoribosyl)-AMP -> 1-(5-Phosphoribosyl)-5-[(5-phosphoribosylamino)methylideneamino]imidazole-4-carboxamide  (cytoplasm)
   Genes: maker_Scaffold_81-snap-gene-0.157

4. 1-(5-phosphoribosyl)-5-[(5-phosphoribosylamino)methylideneamino]imidazole-4-carboxamide isomerase, cytosol, EC 5.3.1.16
   1-(5-Phosphoribosyl)-5-[(5-phosphoribosylamino)methylideneamino]imidazole-4-carboxamide -> 5-[(5-phospho-1-deoxyribulos-1-ylamino)methylideneamino]-1-(5-phosphoribosyl)imidazole-4-carboxamide  (cytoplasm)
   Genes: (maker_Scaffold_215-augustus-gene-0.76) or (maker_Scaffold_784-snap-gene-0.37)

5. imizadole glycerol phosphate synthase, cytosol, EC 2.4.2.-
   L-Glutamine + 5-[(5-phospho-1-deoxyribulos-1-ylamino)methylideneamino]-1-(5-phosphoribosyl)imidazole-4-carboxamide -> 5-Amino-1-(5-Phospho-D-ribosyl)imidazole-4-carboxamide + D-erythro-1-(Imidazol-4-yl)glycerol 3-phosphate + L-Glutamate + H+  (cytoplasm)
   Genes: maker_Scaffold_215-augustus-gene-0.76

6. imidazoleglycerol-phosphate dehydratase, cytosol, EC 4.2.1.19
   D-erythro-1-(Imidazol-4-yl)glycerol 3-phosphate -> H2O + 3-(Imidazol-4-yl)-2-oxopropyl phosphate  (cytoplasm)
   Genes: maker_Scaffold_693-augustus-gene-0.104
   Note: Subcellular localization prediction methods determined that the reaction most likely takes place in the cytoplasm. High gene homology with C. subellipsoidea C-169 was determined. Reaction from C. reinhardtii.

7. 5-Amino-2-oxopentanoate:2-oxoglutarate aminotransferase, cytosol, EC 2.6.1.9
   2-Oxoglutarate + L-Histidinol phosphate <-> L-Glutamate + 3-(Imidazol-4-yl)-2-oxopropyl phosphate  (cytoplasm)
   Genes: maker_Scaffold_855-augustus-gene-0.28

8. 5-Amino-2-oxopentanoate:2-oxoglutarate aminotransferase, chloroplast, EC 2.6.1.9
   2-Oxoglutarate + L-Histidinol phosphate <-> L-Glutamate + 3-(Imidazol-4-yl)-2-oxopropyl phosphate  (chloroplast)
   Genes: maker_Scaffold_855-augustus-gene-0.28

9. histidinol-phosphatase, cytosol, EC 3.1.3.15
   H+ + H2O + L-Histidinol phosphate -> L-Histidinol + Phosphate  (cytoplasm)
   Genes: genemark_Scaffold_688-abinit-gene-0.21
   Note: Subcellular localization prediction methods determined that the reaction most likely takes place in the cytoplasm. High gene homology with C. variabilis was determined. Reaction from C. reinhardtii.

10. histidinol dehydrogenase, cytosol, EC 1.1.1.23
   H2O + L-Histidinol + 2 NAD+ -> 4 H+ + L-Histidine + 2 NADH  (cytoplasm)
   Genes: maker_Scaffold_536-augustus-gene-0.37

11. histidine decarboxylase, EC 4.1.1.22
   2 H+ + L-Histidine -> CO2 + Histamine  (cytoplasm)
   Genes: maker_Scaffold_859-augustus-gene-0.55

12. amine oxidase, EC 1.4.3.22
   H2O + Histamine + O2 -> H+ + Hydrogen peroxide + Imidazole-4-acetaldehyde + Ammonium  (cytoplasm)
   Genes: maker_Scaffold_243-augustus-gene-0.221
   Note: Subcellular localization prediction methods determined that the reaction most likely takes place in the cytoplasm. High gene homology with C. variabilis was determined. Reaction from C. reinhardtii.

13. aldehyde dehydrogenase (NAD+), Imidazole-4-acetate forming, EC 1.2.1.3
   H2O + Imidazole-4-acetaldehyde + NAD+ -> 2 H+ + Imidazole-4-acetate + NADH  (cytoplasm)
   Genes: (genemark_Scaffold_1312-abinit-gene-0.9) or (maker_Scaffold_609-augustus-gene-0.65)

14. histidine---tRNA ligase, EC 6.1.1.21
   ATP + L-Histidine + tRNA(His) -> AMP + L-Histidyl-tRNA(His) + Diphosphate  (cytoplasm)
   Genes: maker_Scaffold_688-augustus-gene-0.101
   Note: Subcellular localization prediction methods determined that the reaction most likely takes place in the cytoplasm. High gene homology with C. variabilis was determined. Reaction from C. reinhardtii.

15. histidinol-phosphatase, chloroplast, EC 3.1.3.15
   H2O + L-Histidinol phosphate -> L-Histidinol + Phosphate  (chloroplast)
   Genes: genemark_Scaffold_688-abinit-gene-0.21
   Note: Subcellular localization prediction methods determined that the reaction most likely takes place in the cytoplasm. High gene homology with C. variabilis was determined. Reaction from C. reinhardtii.

16. histidinol dehydrogenase, chloroplast, EC 1.1.1.23
   H2O + L-Histidinol + 2 NAD+ -> 3 H+ + L-Histidine + 2 NADH  (chloroplast)
   Genes: maker_Scaffold_536-augustus-gene-0.37

17. phosphoribosyl-ATP diphosphatase, chloroplast, EC 3.6.1.31
   H2O + 1-(5-Phosphoribosyl)-ATP -> 4 H+ + Diphosphate + 1-(5-Phosphoribosyl)-AMP  (chloroplast)
   Genes: maker_Scaffold_81-snap-gene-0.157

18. phosphoribosyl-AMP cyclohydrolase, chloroplast, EC 3.5.4.19
   H2O + 1-(5-Phosphoribosyl)-AMP -> 1-(5-Phosphoribosyl)-5-[(5-phosphoribosylamino)methylideneamino]imidazole-4-carboxamide  (chloroplast)
   Genes: maker_Scaffold_81-snap-gene-0.157

19. 1-(5-phosphoribosyl)-5-[(5-phosphoribosylamino)methylideneamino]imidazole-4-carboxamide isomerase, chloroplast, EC 5.3.1.16
   1-(5-Phosphoribosyl)-5-[(5-phosphoribosylamino)methylideneamino]imidazole-4-carboxamide -> 5-[(5-phospho-1-deoxyribulos-1-ylamino)methylideneamino]-1-(5-phosphoribosyl)imidazole-4-carboxamide  (chloroplast)
   Genes: (maker_Scaffold_215-augustus-gene-0.76) or (maker_Scaffold_784-snap-gene-0.37)

20. imizadole glycerol phosphate synthase, chloroplast, EC 2.4.2.-
   L-Glutamine + 5-[(5-phospho-1-deoxyribulos-1-ylamino)methylideneamino]-1-(5-phosphoribosyl)imidazole-4-carboxamide -> 5-Amino-1-(5-Phospho-D-ribosyl)imidazole-4-carboxamide + D-erythro-1-(Imidazol-4-yl)glycerol 3-phosphate + L-Glutamate + H+  (chloroplast)
   Genes: maker_Scaffold_215-augustus-gene-0.76

21. imidazoleglycerol-phosphate dehydratase, chloroplast, EC 4.2.1.19
   D-erythro-1-(Imidazol-4-yl)glycerol 3-phosphate -> H2O + 3-(Imidazol-4-yl)-2-oxopropyl phosphate  (chloroplast)
   Genes: maker_Scaffold_693-augustus-gene-0.104
   Note: Subcellular localization prediction methods determined that the reaction most likely takes place in the cytoplasm. High gene homology with C. subellipsoidea C-169 was determined. Reaction from C. reinhardtii.

Genes: genemark_Scaffold_1312-abinit-gene-0.9, maker_Scaffold_609-augustus-gene-0.65, maker_Scaffold_243-augustus-gene-0.221, maker_Scaffold_855-augustus-gene-0.28, maker_Scaffold_859-augustus-gene-0.55, maker_Scaffold_536-augustus-gene-0.37, maker_Scaffold_688-augustus-gene-0.101, genemark_Scaffold_688-abinit-gene-0.21, maker_Scaffold_693-augustus-gene-0.104, maker_Scaffold_215-augustus-gene-0.76, maker_Scaffold_81-snap-gene-0.157, maker_Scaffold_784-snap-gene-0.37